Glycerophospholipid metabolism in Ruminiclostridium sp KB18
Subsystem of AGORA2 Ruminiclostridium sp KB18, a genome-scale metabolic model of Ruminiclostridium sp KB18, version 2.01. It holds 141 reactions and 14 genes.

- 14-methyl-hexa-decanoyl-ACP + Coenzyme A <-> acyl carrier protein + fa12coa,Anteiso-C17:0 CoA Anteisoheptadecanoyl-CoA in the cytosol. 14-methyl-hexa-decanoyl-ACP[acyl-carrier-protein] transferase (EC 2.3.1.180), encoded by A4V00_RS08920.
- 2-methylbutanoyl-CoA(4-) + acyl carrier protein <-> 2-methylbutanoyl-ACP,2-methylbutyryl-ACP + Coenzyme A in the cytosol. 2-methylbutanoyl-CoA[acyl-carrier-protein] transferase (EC 2.3.1.180), encoded by A4V00_RS08920.
- 12-methyl-tetra-decanoyl-ACP + Coenzyme A <-> acyl carrier protein + fa4coa,Anteiso-C15:0 CoA Anteisopentadecanoyl-CoA in the cytosol. 12-methyl-tetra-decanoyl-ACP[acyl-carrier-protein] transferase (EC 2.3.1.180), encoded by A4V00_RS08920.
- acyl carrier protein + isobutyryl-CoA(4-) <-> 2-methylpropionyl-ACP,isobutyryl-ACP + Coenzyme A in the cytosol. 2-methylpropionyl-CoA[acyl-carrier-protein] transferase (EC 2.3.1.180), encoded by A4V00_RS08920.
- 14-methyl-pentadecanoyl-ACP + Coenzyme A <-> acyl carrier protein + fa6coa,Iso-C16:0 CoA Isohexadecanoyl-CoA in the cytosol. 14-methyl-pentadecanoyl-ACP[acyl-carrier-protein] transferase (EC 2.3.1.180), encoded by A4V00_RS08920.
- 15-methyl-hexa-decanoyl-ACP + Coenzyme A <-> acyl carrier protein + fa11coa, Iso-C17:0 CoA Isoheptadecanoyl-CoA in the cytosol. 15-methyl-hexa-decanoyl-ACP[acyl-carrier-protein] transferase (EC 2.3.1.180), encoded by A4V00_RS08920.
- 13-methyl-tetra-decanoyl-ACP + Coenzyme A <-> acyl carrier protein + fa3coa,Iso-C15:0 CoA Isopentadecanoyl-CoA in the cytosol. 13-methyl-tetra-decanoyl-ACP[acyl-carrier-protein] transferase (EC 2.3.1.180), encoded by A4V00_RS08920.
- 12-methyl-tridecanoyl-ACP + Coenzyme A <-> acyl carrier protein + fa1coa,Iso-C14:0 CoA Isotetradecanoyl-CoA in the cytosol. 12-methyl-tridecanoyl-ACP[acyl-carrier-protein] transferase (EC 2.3.1.180), encoded by A4V00_RS08920.
- acyl carrier protein + Isovaleryl-CoA <-> 3-methylbutanoyl-ACP,isovaleryl-ACP + Coenzyme A in the cytosol. 3-methylbutanoyl-CoA[acyl-carrier-protein] transferase (EC 2.3.1.180), encoded by A4V00_RS08920.
- Coenzyme A + Palmitoyl-ACP (n-C16:0ACP) <-> acyl carrier protein + Palmitoyl-CoA (n-C16:0CoA) in the cytosol. hexadecanoyl-ACP[acyl-carrier-protein] transferase (EC 2.3.1.180), encoded by A4V00_RS08920.
- Coenzyme A + Octadecanoyl-ACP (n-C18:0ACP) <-> acyl carrier protein + Stearoyl-CoA (n-C18:0CoA) in the cytosol. stearyl-ACP[acyl-carrier-protein] transferase (EC 2.3.1.180), encoded by A4V00_RS08920.
- Coenzyme A + Myristoyl-ACP (n-C14:0ACP) <-> acyl carrier protein + Tetradecanoyl-CoA (n-C14:0CoA) in the cytosol. tetradecanoyl-ACP[acyl-carrier-protein] transferase (EC 2.3.1.180), encoded by A4V00_RS08920.
- 1-tetradecanoyl-sn-glycerol 3-phosphate + Tetradecanoyl-CoA (n-C14:0CoA) -> Coenzyme A + 1,2-ditetradecanoyl-sn-glycerol 3-phosphate in the cytosol. myristoyl-1-acylglycerol-3-phosphate O-acyltransferase (EC 2.3.1.51), encoded by A4V00_RS08605.
- CTP + proton + 1,2-ditetradecanoyl-sn-glycerol 3-phosphate -> CDP-1,2-ditetradecanoylglycerol + Diphosphate in the cytosol. CDP-diacylglycerol synthetase (n-C14:0) (EC 2.7.7.41), encoded by A4V00_RS17010.
- CDP-1,2-ditetradecanoylglycerol + Glycerol 3-phosphate -> CMP + proton + Phosphatidylglycerophosphate (ditetradecanoyl, n-C14:0) in the cytosol. Phosphatidylglycerol synthase (n-C14:0) (EC 2.7.8.5), encoded by A4V00_RS08850 or A4V00_RS11090.
- 1-octadecanoyl-sn-glycerol 3-phosphate + Stearoyl-CoA (n-C18:0CoA) -> Coenzyme A + 1,2-dioctadecanoyl-sn-glycerol 3-phosphate in the cytosol. stearoyl-1-acylglycerol-3-phosphate O-acyltransferase (EC 2.3.1.51), encoded by A4V00_RS08605.
- CTP + proton + 1,2-dioctadecanoyl-sn-glycerol 3-phosphate -> CDP-1,2-dioctadecanoylglycerol + Diphosphate in the cytosol. CDP-diacylglycerol synthetase (n-C18:0) (EC 2.7.7.41), encoded by A4V00_RS17010.
- CDP-1,2-dioctadecanoylglycerol + Glycerol 3-phosphate -> CMP + proton + Phosphatidylglycerophosphate (dioctadecanoyl, n-C18:0) in the cytosol. Phosphatidylglycerol synthase (n-C18:0) (EC 2.7.8.5), encoded by A4V00_RS11090 or A4V00_RS08850.
- Water + Phosphatidylglycerophosphate (dioctadecanoyl, n-C18:0) -> Phosphatidylglycerol (dioctadecanoyl, n-C18:0) + hydrogenphosphate in the cytosol. phosphatidylglycerol phosphate phosphatase (n-C18:0) (EC 3.1.3.27), no gene assigned.
- 2 Phosphatidylglycerol (dioctadecanoyl, n-C18:0) <-> cardiolipin (tetraoctadecanoyl, n-C18:0) + Glycerol in the cytosol. stearoyl-cardiolipin synthase (EC 2.7.8.-), no gene assigned.
- 2 Phosphatidylglycerol (14-methyl-hexadecanoyl, anteiso-C17) <-> cardiolipin (14-methyl-hexadecanoyl, anteiso-C17) + Glycerol in the cytosol. anteisoheptadecanoyl-cardiolipin synthase (EC 2.7.8.-), no gene assigned.
- 2 Phosphatidylglycerol (15-methyl-hexadecanoyl, iso-C17) <-> cardiolipin (15-methyl-hexadecanoyl, iso-C17) + Glycerol in the cytosol. isoheptadecanoyl-cardiolipin synthase (EC 2.7.8.-), no gene assigned.
- ATP + Glycerol -> ADP + Glycerol 3-phosphate + proton in the cytosol. Glycerol Kinase (EC 2.7.1.30), encoded by A4V00_RS06105 or A4V00_RS15455.
- Dodecanoyl-ACP (n-C12:0ACP) + Glycerol 3-phosphate -> 1-acyl-sn-glycerol 3-phosphate(2-) + acyl carrier protein in the cytosol. glycerol-3-phosphate acyltransferase (C12:0) (EC 2.3.1.15), encoded by A4V00_RS04850 and A4V00_RS13785.
- 1-acyl-sn-glycerol 3-phosphate(2-) + Dodecanoyl-ACP (n-C12:0ACP) -> acyl carrier protein + 1,2-didodecanoyl-sn-glycerol 3-phosphate in the cytosol. 1-tetradecanoyl-sn-glycerol 3-phosphate O-acyltransferase (n-C12:0) (EC 2.3.1.51), encoded by A4V00_RS08605.
- CTP + proton + 1,2-didodecanoyl-sn-glycerol 3-phosphate -> CDP-1,2-didodecanoylglycerol + Diphosphate in the cytosol. CDP-diacylglycerol synthetase (n-C12:0) (EC 2.7.7.41), encoded by A4V00_RS17010.
- CDP-1,2-didodecanoylglycerol + Glycerol 3-phosphate -> CMP + proton + Phosphatidylglycerophosphate (didodecanoyl, n-C12:0) in the cytosol. Phosphatidylglycerol synthase (n-C12:0) (EC 2.7.8.5), encoded by A4V00_RS08850 or A4V00_RS11090.
- 1-acyl-sn-glycerol 3-phosphate(2-) + Water -> laurate + Glycerol 3-phosphate + proton in the cytosol. Lysophospholipase L1 (2-acylglycerophosphotidate, n-C12:0) (EC 3.1.1.5), encoded by A4V00_RS08585.
- Glycerol 3-phosphate + Myristoyl-ACP (n-C14:0ACP) -> 1-tetradecanoyl-sn-glycerol 3-phosphate + acyl carrier protein in the cytosol. glycerol-3-phosphate acyltransferase (C14:0) (EC 2.3.1.15), encoded by A4V00_RS13785 and A4V00_RS04850.
- 1-tetradecanoyl-sn-glycerol 3-phosphate + Myristoyl-ACP (n-C14:0ACP) -> acyl carrier protein + 1,2-ditetradecanoyl-sn-glycerol 3-phosphate in the cytosol. 1-tetradecanoyl-sn-glycerol 3-phosphate O-acyltransferase (n-C14:0) (EC 2.3.1.51), encoded by A4V00_RS08605.
- 1-tetradecanoyl-sn-glycerol 3-phosphate + Water -> Glycerol 3-phosphate + proton + tetradecanoate (n-C14:0) in the cytosol. Lysophospholipase L1 (2-acylglycerophosphotidate, n-C14:0) (EC 3.1.1.5), encoded by A4V00_RS08585.
- Glycerol 3-phosphate + cis-tetradec-7-enoyl-[acyl-carrier protein] (n-C14:1) -> 1-tetradec-7-enoyl-sn-glycerol 3-phosphate + acyl carrier protein in the cytosol. glycerol-3-phosphate acyltransferase (C14:1) (EC 2.3.1.15), encoded by A4V00_RS13785 and A4V00_RS04850.
- 1-tetradec-7-enoyl-sn-glycerol 3-phosphate + cis-tetradec-7-enoyl-[acyl-carrier protein] (n-C14:1) -> acyl carrier protein + 1,2-ditetradec-7-enoyl-sn-glycerol 3-phosphate in the cytosol. 1-tetradec-7-enoyl-sn-glycerol 3-phosphate O-acyltransferase (n-C14:1) (EC 2.3.1.51), encoded by A4V00_RS08605.
- CTP + proton + 1,2-ditetradec-7-enoyl-sn-glycerol 3-phosphate -> CDP-1,2-ditetradec-7-enoylglycerol + Diphosphate in the cytosol. CDP-diacylglycerol synthetase (n-C14:1) (EC 2.7.7.41), encoded by A4V00_RS17010.
- CDP-1,2-ditetradec-7-enoylglycerol + Glycerol 3-phosphate -> CMP + proton + Phosphatidylglycerophosphate (ditetradec-7-enoyl, n-C14:1) in the cytosol. Phosphatidylglycerol synthase (n-C14:1) (EC 2.7.8.5), encoded by A4V00_RS11090 or A4V00_RS08850.
- 1-tetradec-7-enoyl-sn-glycerol 3-phosphate + Water -> Glycerol 3-phosphate + proton + tetradecenoate (n-C14:1) in the cytosol. Lysophospholipase L1 (2-acylglycerophosphotidate, n-C14:1) (EC 3.1.1.5), encoded by A4V00_RS08585.
- Glycerol 3-phosphate + Palmitoyl-ACP (n-C16:0ACP) -> 1-hexadecanoyl-sn-glycerol 3-phosphate + acyl carrier protein in the cytosol. glycerol-3-phosphate acyltransferase (C16:0) (EC 2.3.1.15), encoded by A4V00_RS04850 and A4V00_RS13785.
- 1-hexadecanoyl-sn-glycerol 3-phosphate + Palmitoyl-CoA (n-C16:0CoA) -> Coenzyme A + 1,2-dihexadecanoyl-sn-glycerol 3-phosphate in the cytosol. palmitoyl-1-acylglycerol-3-phosphate O-acyltransferase (EC 2.3.1.51), encoded by A4V00_RS08605.
- CTP + proton + 1,2-dihexadecanoyl-sn-glycerol 3-phosphate -> CDP-1,2-dihexadecanoylglycerol + Diphosphate in the cytosol. CDP-diacylglycerol synthetase (n-C16:0) (EC 2.7.7.41), encoded by A4V00_RS17010.
- CDP-1,2-dihexadecanoylglycerol + Glycerol 3-phosphate -> CMP + proton + Phosphatidylglycerophosphate (dihexadecanoyl, n-C16:0) in the cytosol. Phosphatidylglycerol synthase (n-C16:0) (EC 2.7.8.5), encoded by A4V00_RS11090 or A4V00_RS08850.
- 1-hexadecanoyl-sn-glycerol 3-phosphate + Palmitoyl-ACP (n-C16:0ACP) -> acyl carrier protein + 1,2-dihexadecanoyl-sn-glycerol 3-phosphate in the cytosol. 1-hexadecanoyl-sn-glycerol 3-phosphate O-acyltransferase (n-C16:0) (EC 2.3.1.51), encoded by A4V00_RS08605.
- 1-hexadecanoyl-sn-glycerol 3-phosphate + Water -> Glycerol 3-phosphate + proton + Hexadecanoate (n-C16:0) in the cytosol. Lysophospholipase L1 (2-acylglycerophosphotidate, n-C16:0) (EC 3.1.1.5), encoded by A4V00_RS08585.
- Glycerol 3-phosphate + cis-hexadec-9-enoyl-[acyl-carrier protein] (n-C16:1) -> 1-hexadec-9-enoyl-sn-glycerol 3-phosphate + acyl carrier protein in the cytosol. glycerol-3-phosphate acyltransferase (C16:1) (EC 2.3.1.15), encoded by A4V00_RS13785 and A4V00_RS04850.
- 1-hexadec-9-enoyl-sn-glycerol 3-phosphate + cis-hexadec-9-enoyl-[acyl-carrier protein] (n-C16:1) -> acyl carrier protein + 1,2-dihexadec-9-enoyl-sn-glycerol 3-phosphate in the cytosol. 1-hexadec-7-enoyl-sn-glycerol 3-phosphate O-acyltransferase (n-C16:1) (EC 2.3.1.51), encoded by A4V00_RS08605.
- CTP + proton + 1,2-dihexadec-9-enoyl-sn-glycerol 3-phosphate -> CDP-1,2-dihexadec-9-enoylglycerol + Diphosphate in the cytosol. CDP-diacylglycerol synthetase (n-C16:1) (EC 2.7.7.41), encoded by A4V00_RS17010.
- CDP-1,2-dihexadec-9-enoylglycerol + Glycerol 3-phosphate -> CMP + proton + Phosphatidylglycerophosphate (dihexadec-9-enoyl, n-C16:1) in the cytosol. Phosphatidylglycerol synthase (n-C16:1) (EC 2.7.8.5), encoded by A4V00_RS11090 or A4V00_RS08850.
- 1-hexadec-9-enoyl-sn-glycerol 3-phosphate + Water -> Glycerol 3-phosphate + proton + Hexadecenoate (n-C16:1) in the cytosol. Lysophospholipase L1 (2-acylglycerophosphotidate, n-C16:1) (EC 3.1.1.5), encoded by A4V00_RS08585.
- Glycerol 3-phosphate + Octadecanoyl-ACP (n-C18:0ACP) -> 1-octadecanoyl-sn-glycerol 3-phosphate + acyl carrier protein in the cytosol. glycerol-3-phosphate acyltransferase (C18:0) (EC 2.3.1.15), encoded by A4V00_RS13785 and A4V00_RS04850.
- 1-octadecanoyl-sn-glycerol 3-phosphate + Octadecanoyl-ACP (n-C18:0ACP) -> acyl carrier protein + 1,2-dioctadecanoyl-sn-glycerol 3-phosphate in the cytosol. 1-octadecanoyl-sn-glycerol 3-phosphate O-acyltransferase (n-C18:0) (EC 2.3.1.51), encoded by A4V00_RS08605.
- 1-octadecanoyl-sn-glycerol 3-phosphate + Water -> Glycerol 3-phosphate + proton + octadecanoate (n-C18:0) in the cytosol. Lysophospholipase L1 (2-acylglycerophosphotidate, n-C18:0) (EC 3.1.1.5), encoded by A4V00_RS08585.
- Glycerol 3-phosphate + cis-octadec-11-enoyl-[acyl-carrier protein] (n-C18:1) -> 1-octadec-11-enoyl-sn-glycerol 3-phosphate + acyl carrier protein in the cytosol. glycerol-3-phosphate acyltransferase (C18:1) (EC 2.3.1.15), encoded by A4V00_RS04850 and A4V00_RS13785.
- 1-octadec-11-enoyl-sn-glycerol 3-phosphate + cis-octadec-11-enoyl-[acyl-carrier protein] (n-C18:1) -> acyl carrier protein + 1,2-dioctadec-11-enoyl-sn-glycerol 3-phosphate in the cytosol. 1-octadec-7-enoyl-sn-glycerol 3-phosphate O-acyltransferase (n-C18:1) (EC 2.3.1.51), encoded by A4V00_RS08605.
- CTP + proton + 1,2-dioctadec-11-enoyl-sn-glycerol 3-phosphate -> CDP-1,2-dioctadec-11-enoylglycerol + Diphosphate in the cytosol. CDP-diacylglycerol synthetase (n-C18:1) (EC 2.7.7.41), encoded by A4V00_RS17010.
- CDP-1,2-dioctadec-11-enoylglycerol + Glycerol 3-phosphate -> CMP + proton + Phosphatidylglycerophosphate (dioctadec-11-enoyl, n-C18:1) in the cytosol. Phosphatidylglycerol synthase (n-C18:1) (EC 2.7.8.5), encoded by A4V00_RS08850 or A4V00_RS11090.
- 1-octadec-11-enoyl-sn-glycerol 3-phosphate + Water -> Glycerol 3-phosphate + proton + octadecenoate (n-C18:1) in the cytosol. Lysophospholipase L1 (2-acylglycerophosphotidate, n-C18:1) (EC 3.1.1.5), encoded by A4V00_RS08585.
- fa4coa,Anteiso-C15:0 CoA Anteisopentadecanoyl-CoA + Glycerol 3-phosphate + proton -> 1-anteisopentadecanoyl-sn-glycerol 3-phosphate (12-methyl-tetradecanoyl, anteiso-C15) + Coenzyme A in the cytosol. anteisopentadecanoyl-glycerol-3-phosphate O-acyltransferase (EC 2.3.1.15), encoded by A4V00_RS04850 and A4V00_RS13785.
- 1-anteisopentadecanoyl-sn-glycerol 3-phosphate (12-methyl-tetradecanoyl, anteiso-C15) + fa4coa,Anteiso-C15:0 CoA Anteisopentadecanoyl-CoA -> Coenzyme A + proton + 1,2-dianteisopentadecanoyl-sn-glycerol 3-phosphate (12-methyl-tetradecanoyl, anteiso-C15) in the cytosol. anteisopentadecanoyl-1-acylglycerol-3-phosphate O-acyltransferase (EC 2.3.1.51), encoded by A4V00_RS08605.
- CTP + proton + 1,2-dianteisopentadecanoyl-sn-glycerol 3-phosphate (12-methyl-tetradecanoyl, anteiso-C15) -> CDP-1,2-dianteisopentadecanoylglycerol (12-methyl-tetradecanoyl, anteiso-C15) + Diphosphate in the cytosol. anteisopentadecanoyl-phosphatidate cytidylyltransferase (EC 2.7.7.41), encoded by A4V00_RS17010.
- CDP-1,2-dianteisopentadecanoylglycerol (12-methyl-tetradecanoyl, anteiso-C15) + Glycerol 3-phosphate -> CMP + proton + Phosphatidylglycerophosphate (12-methyl-tetradecanoyl, anteiso-C15) in the cytosol. anteisopentadecanoyl-CDPdiacylglycerolsn-glycerol-3-phosphate 3-phosphatidyltransferase (EC 2.7.8.5), encoded by A4V00_RS11090 or A4V00_RS08850.
- fa12coa,Anteiso-C17:0 CoA Anteisoheptadecanoyl-CoA + Glycerol 3-phosphate -> 1-anteisoheptadecanoyl-sn-glycerol 3-phosphate (14-methyl-hexadecanoyl, anteiso-C17) + Coenzyme A in the cytosol. anteisoheptadecanoyl-glycerol-3-phosphate O-acyltransferase (EC 2.3.1.15), encoded by A4V00_RS13785 and A4V00_RS04850.
- 1-anteisoheptadecanoyl-sn-glycerol 3-phosphate (14-methyl-hexadecanoyl, anteiso-C17) + fa12coa,Anteiso-C17:0 CoA Anteisoheptadecanoyl-CoA -> Coenzyme A + 1,2-dianteisoheptadecanoyl-sn-glycerol 3-phosphate (14-methyl-hexadecanoyl, anteiso-C17) in the cytosol. anteisoheptadecanoyl-1-acylglycerol-3-phosphate O-acyltransferase (EC 2.3.1.51), encoded by A4V00_RS08605.
- CTP + proton + 1,2-dianteisoheptadecanoyl-sn-glycerol 3-phosphate (14-methyl-hexadecanoyl, anteiso-C17) -> CDP-1,2-dianteisoheptadecanoylglycerol (14-methyl-hexadecanoyl, anteiso-C17) + Diphosphate in the cytosol. anteisoheptadecanoyl-phosphatidate cytidylyltransferase (EC 2.7.7.41), encoded by A4V00_RS17010.
- CDP-1,2-dianteisoheptadecanoylglycerol (14-methyl-hexadecanoyl, anteiso-C17) + Glycerol 3-phosphate -> CMP + proton + Phosphatidylglycerophosphate (14-methyl-hexadecanoyl, anteiso-C17) in the cytosol. anteisoheptadecanoyl-CDPdiacylglycerolsn-glycerol-3-phosphate 3-phosphatidyltransferase (EC 2.7.8.5), encoded by A4V00_RS08850 or A4V00_RS11090.
- Water + Phosphatidylglycerophosphate (14-methyl-hexadecanoyl, anteiso-C17) -> Phosphatidylglycerol (14-methyl-hexadecanoyl, anteiso-C17) + hydrogenphosphate in the cytosol. anteisoheptadecanoyl-Phosphatidylglycerophosphate phosphohydrolase (EC 3.1.3.27), no gene assigned.
- CDP-1,2-dianteisoheptadecanoylglycerol (14-methyl-hexadecanoyl, anteiso-C17) + L-serine -> CMP + proton + Phosphatidylserine (14-methyl-hexadecanoyl, anteiso-C17) in the cytosol. anteisoheptadecanoyl-CDPdiacylglycerol-serine O-phosphatidyltransferase (EC 2.7.8.8), no gene assigned.
- proton + Phosphatidylserine (14-methyl-hexadecanoyl, anteiso-C17) -> Carbon dioxide + Phosphatidylethanolamine (14-methyl-hexadecanoyl, anteiso-C17) in the cytosol. anteisoheptadecanoyl-phosphatidylserine decarboxylase (EC 4.1.1.65), no gene assigned.
- Glycerol 3-phosphate + proton + fa1coa,Iso-C14:0 CoA Isotetradecanoyl-CoA -> 1-isotetradecanoyl-sn-glycerol 3-phosphate (12-methyl-tridecanoyl, iso-C14) + Coenzyme A in the cytosol. isotetradecanoyl-glycerol-3-phosphate O-acyltransferase (EC 2.3.1.15), encoded by A4V00_RS04850 and A4V00_RS13785.
- 1-isotetradecanoyl-sn-glycerol 3-phosphate (12-methyl-tridecanoyl, iso-C14) + fa1coa,Iso-C14:0 CoA Isotetradecanoyl-CoA -> Coenzyme A + proton + 1,2-diisotetradecanoyl-sn-glycerol 3-phosphate (12-methyl-tridecanoyl, iso-C14) in the cytosol. isotetradecanoyl-1-acylglycerol-3-phosphate O-acyltransferase (EC 2.3.1.51), encoded by A4V00_RS08605.
- CTP + proton + 1,2-diisotetradecanoyl-sn-glycerol 3-phosphate (12-methyl-tridecanoyl, iso-C14) -> CDP-1,2-diisotetradecanoylglycerol (12-methyl-tridecanoyl, iso-C14) + Diphosphate in the cytosol. isotetradecanoyl-phosphatidate cytidylyltransferase (EC 2.7.7.41), encoded by A4V00_RS17010.
- CDP-1,2-diisotetradecanoylglycerol (12-methyl-tridecanoyl, iso-C14) + Glycerol 3-phosphate -> CMP + proton + Phosphatidylglycerophosphate (12-methyltridecanoyl, iso-C14) in the cytosol. isotetradecanoyl-CDPdiacylglycerolsn-glycerol-3-phosphate 3-phosphatidyltransferase (EC 2.7.8.5), encoded by A4V00_RS08850 or A4V00_RS11090.
- Glycerol 3-phosphate + proton + fa3coa,Iso-C15:0 CoA Isopentadecanoyl-CoA -> 1-isopentadecanoyl-sn-glycerol 3-phosphate (13-methyl-tetradecanoyl, iso-C15) + Coenzyme A in the cytosol. isopentadecanoyl-glycerol-3-phosphate O-acyltransferase (EC 2.3.1.15), encoded by A4V00_RS13785 and A4V00_RS04850.
- 1-isopentadecanoyl-sn-glycerol 3-phosphate (13-methyl-tetradecanoyl, iso-C15) + fa3coa,Iso-C15:0 CoA Isopentadecanoyl-CoA -> Coenzyme A + proton + 1,2-diisopentadecanoyl-sn-glycerol 3-phosphate (13-methyl-tetradecanoyl, iso-C15) in the cytosol. isopentadecanoyl-1-acylglycerol-3-phosphate O-acyltransferase (EC 2.3.1.51), encoded by A4V00_RS08605.
- CTP + proton + 1,2-diisopentadecanoyl-sn-glycerol 3-phosphate (13-methyl-tetradecanoyl, iso-C15) -> CDP-1,2-diisopentadecanoylglycerol (13-methyl-tetradecanoyl, iso-C15) + Diphosphate in the cytosol. isopentadecanoyl-phosphatidate cytidylyltransferase (EC 2.7.7.41), encoded by A4V00_RS17010.
- CDP-1,2-diisopentadecanoylglycerol (13-methyl-tetradecanoyl, iso-C15) + Glycerol 3-phosphate -> CMP + proton + Phosphatidylglycerophosphate (13-methyltetradecanoyl, iso-C15) in the cytosol. isopentadecanoyl-CDPdiacylglycerolsn-glycerol-3-phosphate 3-phosphatidyltransferase (EC 2.7.8.5), encoded by A4V00_RS08850 or A4V00_RS11090.
- Glycerol 3-phosphate + proton + fa6coa,Iso-C16:0 CoA Isohexadecanoyl-CoA -> 1-isohexadecanoyl-sn-glycerol 3-phosphate (14-methyl-pentadecanoyl, iso-C16) + Coenzyme A in the cytosol. isohexadecanoyl-glycerol-3-phosphate O-acyltransferase (EC 2.3.1.15), encoded by A4V00_RS13785 and A4V00_RS04850.
- 1-isohexadecanoyl-sn-glycerol 3-phosphate (14-methyl-pentadecanoyl, iso-C16) + fa6coa,Iso-C16:0 CoA Isohexadecanoyl-CoA -> Coenzyme A + proton + 1,2-diisohexadecanoyl-sn-glycerol 3-phosphate (14-methyl-pentadecanoyl, iso-C16) in the cytosol. isohexadecanoyl-1-acylglycerol-3-phosphate O-acyltransferase (EC 2.3.1.51), encoded by A4V00_RS08605.
- CTP + proton + 1,2-diisohexadecanoyl-sn-glycerol 3-phosphate (14-methyl-pentadecanoyl, iso-C16) -> CDP-1,2-diisohexadecanoylglycerol (14-methyl-pentadecanoyl, iso-C16) + Diphosphate in the cytosol. isohexadecanoyl-phosphatidate cytidylyltransferase (EC 2.7.7.41), encoded by A4V00_RS17010.
- CDP-1,2-diisohexadecanoylglycerol (14-methyl-pentadecanoyl, iso-C16) + Glycerol 3-phosphate -> CMP + proton + Phosphatidylglycerophosphate (14-methylpentadecanoyl, iso-C16) in the cytosol. isohexadecanoyl-CDPdiacylglycerolsn-glycerol-3-phosphate 3-phosphatidyltransferase (EC 2.7.8.5), encoded by A4V00_RS11090 or A4V00_RS08850.
- Glycerol 3-phosphate + fa11coa, Iso-C17:0 CoA Isoheptadecanoyl-CoA -> 1-isoheptadecanoyl-sn-glycerol 3-phosphate (15-methyl-hexadecanoyl, iso-C17) + Coenzyme A in the cytosol. isoheptadecanoyl-glycerol-3-phosphate O-acyltransferase (EC 2.3.1.15), encoded by A4V00_RS13785 and A4V00_RS04850.
- 1-isoheptadecanoyl-sn-glycerol 3-phosphate (15-methyl-hexadecanoyl, iso-C17) + fa11coa, Iso-C17:0 CoA Isoheptadecanoyl-CoA -> Coenzyme A + 1,2-diisoheptadecanoyl-sn-glycerol 3-phosphate (15-methyl-hexadecanoyl, iso-C17) in the cytosol. isoheptadecanoyl-1-acylglycerol-3-phosphate O-acyltransferase (EC 2.3.1.51), encoded by A4V00_RS08605.
- CTP + proton + 1,2-diisoheptadecanoyl-sn-glycerol 3-phosphate (15-methyl-hexadecanoyl, iso-C17) -> CDP-1,2-diisoheptadecanoylglycerol (15-methyl-hexadecanoyl, iso-C17) + Diphosphate in the cytosol. isoheptadecanoyl-phosphatidate cytidylyltransferase (EC 2.7.7.41), encoded by A4V00_RS17010.
- CDP-1,2-diisoheptadecanoylglycerol (15-methyl-hexadecanoyl, iso-C17) + Glycerol 3-phosphate -> CMP + proton + Phosphatidylglycerophosphate (15-methyl-hexadecanoyl, iso-C17) in the cytosol. isoheptadecanoyl-CDPdiacylglycerolsn-glycerol-3-phosphate 3-phosphatidyltransferase (EC 2.7.8.5), encoded by A4V00_RS11090 or A4V00_RS08850.
- Water + Phosphatidylglycerophosphate (15-methyl-hexadecanoyl, iso-C17) -> Phosphatidylglycerol (15-methyl-hexadecanoyl, iso-C17) + hydrogenphosphate in the cytosol. isoheptadecanoyl-Phosphatidylglycerophosphate phosphohydrolase (EC 3.1.3.27), no gene assigned.
- CDP-1,2-diisoheptadecanoylglycerol (15-methyl-hexadecanoyl, iso-C17) + L-serine -> CMP + proton + Phosphatidylserine (15-methyl-hexadecanoyl, iso-C17) in the cytosol. isoheptadecanoyl-CDPdiacylglycerol-serine O-phosphatidyltransferase (EC 2.7.8.8), no gene assigned.
- proton + Phosphatidylserine (15-methyl-hexadecanoyl, iso-C17) -> Carbon dioxide + Phosphatidylethanolamine (15-methyl-hexadecanoyl, iso-C17) in the cytosol. isoheptadecanoyl-phosphatidylserine decarboxylase (EC 4.1.1.65), no gene assigned.
- CTP + Glycerol 3-phosphate + proton -> CDPglycerol + Diphosphate in the cytosol. glycerol-3-phosphate cytidylyltransferase (EC 2.7.7.39), encoded by A4V00_RS13720.
- Glycerol 3-phosphate + Nicotinamide adenine dinucleotide <-> Dihydroxyacetone phosphate + proton + Nicotinamide adenine dinucleotide - reduced in the cytosol. Glycerol-3-Phosphate Dehydrogenase (NAD) (EC 1.1.1.94), encoded by A4V00_RS12040.
- Glycerol 3-phosphate + Nicotinamide adenine dinucleotide phosphate -> Dihydroxyacetone phosphate + proton + Nicotinamide adenine dinucleotide phosphate - reduced in the cytosol. glycerol-3-phosphate dehydrogenase (NADP) (EC 1.1.1.94), encoded by A4V00_RS12040.
- CDP-1,2-dioctadecanoylglycerol + L-serine -> CMP + proton + phosphatidylserine (dioctadecanoyl, n-C18:0) in the cytosol. Phosphatidylserine syntase (n-C18:0) (EC 2.7.8.8), no gene assigned.
- proton + phosphatidylserine (dioctadecanoyl, n-C18:0) -> Carbon dioxide + phosphatidylethanolamine (dioctadecanoyl, n-C18:0) in the cytosol. Phosphatidylserine decarboxylase (n-C18:0) (EC 4.1.1.65), no gene assigned.
- 1,2-Diacyl-sn-glycerol (didodecanoyl, n-C12:0) + ATP -> ADP + proton + 1,2-didodecanoyl-sn-glycerol 3-phosphate in the cytosol. diacylglycerol kinase (n-C12:0) (EC 2.7.1.107), encoded by A4V00_RS12360.
- 1,2-Diacyl-sn-glycerol (ditetradecanoyl, n-C14:0) + ATP -> ADP + proton + 1,2-ditetradecanoyl-sn-glycerol 3-phosphate in the cytosol. diacylglycerol kinase (n-C14:0) (EC 2.7.1.107), encoded by A4V00_RS12360.
- 1,2-Diacyl-sn-glycerol (ditetradec-7-enoyl, n-C14:1) + ATP -> ADP + proton + 1,2-ditetradec-7-enoyl-sn-glycerol 3-phosphate in the cytosol. diacylglycerol kinase (n-C14:1) (EC 2.7.1.107), encoded by A4V00_RS12360.
- 1,2-Diacyl-sn-glycerol (dihexadecanoyl, n-C16:0) + ATP -> ADP + proton + 1,2-dihexadecanoyl-sn-glycerol 3-phosphate in the cytosol. diacylglycerol kinase (n-C16:0) (EC 2.7.1.107), encoded by A4V00_RS12360.
- 1,2-Diacyl-sn-glycerol (dihexadec-9-enoyl, n-C16:1) + ATP -> ADP + proton + 1,2-dihexadec-9-enoyl-sn-glycerol 3-phosphate in the cytosol. diacylglycerol kinase (n-C16:1) (EC 2.7.1.107), encoded by A4V00_RS12360.
- 1,2-Diacyl-sn-glycerol (dioctadecanoyl, n-C18:0) + ATP -> ADP + proton + 1,2-dioctadecanoyl-sn-glycerol 3-phosphate in the cytosol. diacylglycerol kinase (n-C18:0) (EC 2.7.1.107), encoded by A4V00_RS12360.
- 1,2-Diacyl-sn-glycerol (dioctadec-11-enoyl, n-C18:1) + ATP -> ADP + proton + 1,2-dioctadec-11-enoyl-sn-glycerol 3-phosphate in the cytosol. diacylglycerol kinase (n-C18:1) (EC 2.7.1.107), encoded by A4V00_RS12360.
- sn-Glycero-3-phosphocholine + Water -> Choline + Glycerol 3-phosphate + proton in the cytosol. Glycerophosphodiester Phosphodiesterase (Glycerophosphocholine) (EC 3.1.4.2, 3.1.4.46), encoded by A4V00_RS04785.
- 1,2-Dianteisoheptadecanoyl-sn-glycerol + ATP -> ADP + proton + 1,2-dianteisoheptadecanoyl-sn-glycerol 3-phosphate (14-methyl-hexadecanoyl, anteiso-C17) in the cytosol. anteisoheptadecanoyl-Diacylglycerol kinase (EC 2.7.1.107), encoded by A4V00_RS12360.
- 1,2-Dianteisopentadecanoyl-sn-glycerol + ATP -> ADP + proton + 1,2-dianteisopentadecanoyl-sn-glycerol 3-phosphate (12-methyl-tetradecanoyl, anteiso-C15) in the cytosol. anteisopentadecanoyl-Diacylglycerol kinase (EC 2.7.1.107), encoded by A4V00_RS12360.
- 1,2-Diisoheptadecanoyl-sn-glycerol + ATP -> ADP + proton + 1,2-diisoheptadecanoyl-sn-glycerol 3-phosphate (15-methyl-hexadecanoyl, iso-C17) in the cytosol. isoheptadecanoyl-Diacylglycerol kinase (EC 2.7.1.107), encoded by A4V00_RS12360.
- 1,2-Diisohexadecanoyl-sn-glycerol + ATP -> ADP + proton + 1,2-diisohexadecanoyl-sn-glycerol 3-phosphate (14-methyl-pentadecanoyl, iso-C16) in the cytosol. isohexadecanoyl-Diacylglycerol kinase (EC 2.7.1.107), encoded by A4V00_RS12360.
- 1,2-Diisopentadecanoyl-sn-glycerol + ATP -> ADP + proton + 1,2-diisopentadecanoyl-sn-glycerol 3-phosphate (13-methyl-tetradecanoyl, iso-C15) in the cytosol. isopentadecanoyl-Diacylglycerol kinase (EC 2.7.1.107), encoded by A4V00_RS12360.
- 1,2-Diisotetradecanoyl-sn-glycerol + ATP -> ADP + proton + 1,2-diisotetradecanoyl-sn-glycerol 3-phosphate (12-methyl-tridecanoyl, iso-C14) in the cytosol. isotetradecanoyl-Diacylglycerol kinase (EC 2.7.1.107), encoded by A4V00_RS12360.
- 1-Acyl-sn-glycero-3-phosphoethanolamine (n-C12:0) + Water -> laurate + sn-Glycero-3-phosphoethanolamine + proton in the cytosol. Lysophospholipase L1 (2-acylglycerophosphoethanolamine, n-C12:0) (EC 3.1.1.5), encoded by A4V00_RS08585.
- sn-Glycero-3-phosphoethanolamine + Water -> Ethanolamine + Glycerol 3-phosphate + proton in the cytosol. Glycerophosphodiester phosphodiesterase (Glycerophosphoethanolamine) (EC 3.1.4.46), encoded by A4V00_RS04785.
- 1-Acyl-sn-glycero-3-phosphoethanolamine (n-C14:0) + Water -> sn-Glycero-3-phosphoethanolamine + proton + tetradecanoate (n-C14:0) in the cytosol. Lysophospholipase L1 (2-acylglycerophosphoethanolamine, n-C14:0) (EC 3.1.1.5), encoded by A4V00_RS08585.
- 1-Acyl-sn-glycero-3-phosphoethanolamine (n-C14:1) + Water -> sn-Glycero-3-phosphoethanolamine + proton + tetradecenoate (n-C14:1) in the cytosol. Lysophospholipase L1 (2-acylglycerophosphoethanolamine, n-C14:1) (EC 3.1.1.5), encoded by A4V00_RS08585.
- 1-Acyl-sn-glycero-3-phosphoethanolamine (n-C16:0) + Water -> sn-Glycero-3-phosphoethanolamine + proton + Hexadecanoate (n-C16:0) in the cytosol. Lysophospholipase L1 (2-acylglycerophosphoethanolamine, n-C16:0) (EC 3.1.1.5), encoded by A4V00_RS08585.
- 1-Acyl-sn-glycero-3-phosphoethanolamine (n-C16:1) + Water -> sn-Glycero-3-phosphoethanolamine + proton + Hexadecenoate (n-C16:1) in the cytosol. Lysophospholipase L1 (2-acylglycerophosphoethanolamine, n-C16:1) (EC 3.1.1.5), encoded by A4V00_RS08585.
- 1-Acyl-sn-glycero-3-phosphoethanolamine (n-C18:0) + Water -> sn-Glycero-3-phosphoethanolamine + proton + octadecanoate (n-C18:0) in the cytosol. Lysophospholipase L1 (2-acylglycerophosphoethanolamine, n-C18:0) (EC 3.1.1.5), encoded by A4V00_RS08585.
- 1-Acyl-sn-glycero-3-phosphoethanolamine (n-C18:1) + Water -> sn-Glycero-3-phosphoethanolamine + proton + octadecenoate (n-C18:1) in the cytosol. Lysophospholipase L1 (2-acylglycerophosphoethanolamine, n-C18:1) (EC 3.1.1.5), encoded by A4V00_RS08585.
- 1-Acyl-sn-glycero-3-phosphoglycerol (n-C12:0) + Water -> laurate + Glycerophosphoglycerol + proton in the cytosol. Lysophospholipase L1 (2-acylglycerophosphoglycerol, n-C12:0) (EC 3.1.1.5), encoded by A4V00_RS08585.
- Glycerophosphoglycerol + Water -> Glycerol 3-phosphate + Glycerol + proton in the cytosol. Glycerophosphodiester phosphodiesterase (Glycerophosphoglycerol) (EC 3.1.4.46), encoded by A4V00_RS04785.
- 1-Acyl-sn-glycero-3-phosphoglycerol (n-C14:0) + Water -> Glycerophosphoglycerol + proton + tetradecanoate (n-C14:0) in the cytosol. Lysophospholipase L1 (2-acylglycerophosphoglycerol, n-C14:0) (EC 3.1.1.5), encoded by A4V00_RS08585.
- 1-Acyl-sn-glycero-3-phosphoglycerol (n-C14:1) + Water -> Glycerophosphoglycerol + proton + tetradecenoate (n-C14:1) in the cytosol. Lysophospholipase L1 (2-acylglycerophosphoglycerol, n-C14:1) (EC 3.1.1.5), encoded by A4V00_RS08585.
- 1-Acyl-sn-glycero-3-phosphoglycerol (n-C16:0) + Water -> Glycerophosphoglycerol + proton + Hexadecanoate (n-C16:0) in the cytosol. Lysophospholipase L1 (2-acylglycerophosphoglycerol, n-C16:0) (EC 3.1.1.5), encoded by A4V00_RS08585.
- 1-Acyl-sn-glycero-3-phosphoglycerol (n-C16:1) + Water -> Glycerophosphoglycerol + proton + Hexadecenoate (n-C16:1) in the cytosol. Lysophospholipase L1 (2-acylglycerophosphoglycerol, n-C16:1) (EC 3.1.1.5), encoded by A4V00_RS08585.
- 1-Acyl-sn-glycero-3-phosphoglycerol (n-C18:0) + Water -> Glycerophosphoglycerol + proton + octadecanoate (n-C18:0) in the cytosol. Lysophospholipase L1 (2-acylglycerophosphoglycerol, n-C18:0) (EC 3.1.1.5), encoded by A4V00_RS08585.
- 1-Acyl-sn-glycero-3-phosphoglycerol (n-C18:1) + Water -> Glycerophosphoglycerol + proton + octadecenoate (n-C18:1) in the cytosol. Lysophospholipase L1 (2-acylglycerophosphoglycerol, n-C18:1) (EC 3.1.1.5), encoded by A4V00_RS08585.
- 2-dodecanoyl-sn-glycerol 3-phosphate + Water -> laurate + Glycerol 3-phosphate + 2 proton in the cytosol. Lysophospholipase L2 (2-acylglycerophosphotidate, n-C12:0) (EC 3.1.1.5), encoded by A4V00_RS08585.
- 2-tetradecanoyl-sn-glycerol 3-phosphate + Water -> Glycerol 3-phosphate + 2 proton + tetradecanoate (n-C14:0) in the cytosol. Lysophospholipase L2 (2-acylglycerophosphotidate, n-C14:0) (EC 3.1.1.5), encoded by A4V00_RS08585.
- 2-tetradec-7-enoyl-sn-glycerol 3-phosphate + Water -> Glycerol 3-phosphate + 2 proton + tetradecenoate (n-C14:1) in the cytosol. Lysophospholipase L2 (2-acylglycerophosphotidate, n-C14:1) (EC 3.1.1.5), encoded by A4V00_RS08585.
- 2-hexadecanoyl-sn-glycerol 3-phosphate + Water -> Glycerol 3-phosphate + 2 proton + Hexadecanoate (n-C16:0) in the cytosol. Lysophospholipase L2 (2-acylglycerophosphotidate, n-C16:0) (EC 3.1.1.5), encoded by A4V00_RS08585.
- 2-hexadec-9-enoyl-sn-glycerol 3-phosphate + Water -> Glycerol 3-phosphate + 2 proton + Hexadecenoate (n-C16:1) in the cytosol. Lysophospholipase L2 (2-acylglycerophosphotidate, n-C16:1) (EC 3.1.1.5), encoded by A4V00_RS08585.
- 2-octadecanoyl-sn-glycerol 3-phosphate + Water -> Glycerol 3-phosphate + 2 proton + octadecanoate (n-C18:0) in the cytosol. Lysophospholipase L2 (2-acylglycerophosphotidate, n-C18:0) (EC 3.1.1.5), encoded by A4V00_RS08585.
- 2-octadec-11-enoyl-sn-glycerol 3-phosphate + Water -> Glycerol 3-phosphate + 2 proton + octadecenoate (n-C18:1) in the cytosol. Lysophospholipase L2 (2-acylglycerophosphotidate, n-C18:1) (EC 3.1.1.5), encoded by A4V00_RS08585.
- 2-Acyl-sn-glycero-3-phosphoethanolamine (n-C12:0) + Water -> laurate + sn-Glycero-3-phosphoethanolamine + proton in the cytosol. Lysophospholipase L2 (2-acylglycerophosphoethanolamine, n-C12:0) (EC 3.1.1.5), encoded by A4V00_RS08585.
- 2-Acyl-sn-glycero-3-phosphoethanolamine (n-C14:0) + Water -> sn-Glycero-3-phosphoethanolamine + proton + tetradecanoate (n-C14:0) in the cytosol. Lysophospholipase L2 (2-acylglycerophosphoethanolamine, n-C14:0) (EC 3.1.1.5), encoded by A4V00_RS08585.
- 2-Acyl-sn-glycero-3-phosphoethanolamine (n-C14:1) + Water -> sn-Glycero-3-phosphoethanolamine + proton + tetradecenoate (n-C14:1) in the cytosol. Lysophospholipase L2 (2-acylglycerophosphoethanolamine, n-C14:1) (EC 3.1.1.5), encoded by A4V00_RS08585.
- 2-Acyl-sn-glycero-3-phosphoethanolamine (n-C16:0) + Water -> sn-Glycero-3-phosphoethanolamine + proton + Hexadecanoate (n-C16:0) in the cytosol. Lysophospholipase L2 (2-acylglycerophosphoethanolamine, n-C16:0) (EC 3.1.1.5), encoded by A4V00_RS08585.
- 2-Acyl-sn-glycero-3-phosphoethanolamine (n-C16:1) + Water -> sn-Glycero-3-phosphoethanolamine + proton + Hexadecenoate (n-C16:1) in the cytosol. Lysophospholipase L2 (2-acylglycerophosphoethanolamine, n-C16:1) (EC 3.1.1.5), encoded by A4V00_RS08585.
- 2-Acyl-sn-glycero-3-phosphoethanolamine (n-C18:0) + Water -> sn-Glycero-3-phosphoethanolamine + proton + octadecanoate (n-C18:0) in the cytosol. Lysophospholipase L2 (2-acylglycerophosphoethanolamine, n-C18:0) (EC 3.1.1.5), encoded by A4V00_RS08585.
- 2-Acyl-sn-glycero-3-phosphoethanolamine (n-C18:1) + Water -> sn-Glycero-3-phosphoethanolamine + proton + octadecenoate (n-C18:1) in the cytosol. Lysophospholipase L2 (2-acylglycerophosphoethanolamine, n-C18:1) (EC 3.1.1.5), encoded by A4V00_RS08585.
- 2-Acyl-sn-glycero-3-phosphoglycerol (n-C12:0) + Water -> laurate + Glycerophosphoglycerol + proton in the cytosol. Lysophospholipase L2 (2-acylglycerophosphoglycerol, n-C12:0) (EC 3.1.1.5), encoded by A4V00_RS08585.
- 2-Acyl-sn-glycero-3-phosphoglycerol (n-C14:0) + Water -> Glycerophosphoglycerol + proton + tetradecanoate (n-C14:0) in the cytosol. Lysophospholipase L2 (2-acylglycerophosphoglycerol, n-C14:0) (EC 3.1.1.5), encoded by A4V00_RS08585.
- 2-Acyl-sn-glycero-3-phosphoglycerol (n-C14:1) + Water -> Glycerophosphoglycerol + proton + tetradecenoate (n-C14:1) in the cytosol. Lysophospholipase L2 (2-acylglycerophosphoglycerol, n-C14:1) (EC 3.1.1.5), encoded by A4V00_RS08585.
- 2-Acyl-sn-glycero-3-phosphoglycerol (n-C16:0) + Water -> Glycerophosphoglycerol + proton + Hexadecanoate (n-C16:0) in the cytosol. Lysophospholipase L2 (2-acylglycerophosphoglycerol, n-C16:0) (EC 3.1.1.5), encoded by A4V00_RS08585.
- 2-Acyl-sn-glycero-3-phosphoglycerol (n-C16:1) + Water -> Glycerophosphoglycerol + proton + Hexadecenoate (n-C16:1) in the cytosol. Lysophospholipase L2 (2-acylglycerophosphoglycerol, n-C16:1) (EC 3.1.1.5), encoded by A4V00_RS08585.
- 2-Acyl-sn-glycero-3-phosphoglycerol (n-C18:0) + Water -> Glycerophosphoglycerol + proton + octadecanoate (n-C18:0) in the cytosol. Lysophospholipase L2 (2-acylglycerophosphoglycerol, n-C18:0) (EC 3.1.1.5), encoded by A4V00_RS08585.
- 2-Acyl-sn-glycero-3-phosphoglycerol (n-C18:1) + Water -> Glycerophosphoglycerol + proton + octadecenoate (n-C18:1) in the cytosol. Lysophospholipase L2 (2-acylglycerophosphoglycerol, n-C18:1) (EC 3.1.1.5), encoded by A4V00_RS08585.

Genes: A4V00_RS08920, A4V00_RS08605, A4V00_RS12360, A4V00_RS17010, A4V00_RS04850, A4V00_RS13785, A4V00_RS13720, A4V00_RS12040, A4V00_RS06105, A4V00_RS15455, A4V00_RS04785, A4V00_RS08585, A4V00_RS08850, A4V00_RS11090